bifermentans_gapfilled_from_cdiff_metabolomics_qc (Massachusetts-Host-Microbiome-Center/nmr-cdiff): Folate biosynthesis
Organism: an organism or community that the file does not name
16 reactions.
The model file names no subsystems; reactions are grouped by the subsystem or pathway that their identifiers have in BiGG, VMH, KEGG or MetaCyc, so a group may be only a fragment of its pathway.

- Dihydroneopterin <=> Glycolaldehyde + 6-hydroxymethyl dihydropterin in the cytosol. 2-amino-4-hydroxy-6-(D-erythro-1,2,3-trihydroxypropyl)-7,8-dihydropteridine glycolaldehyde-lyase (EC 4.1.2.25), no gene assigned.
- ATP + 6-hydroxymethyl dihydropterin => AMP + H+ + 2-Amino-4-hydroxy-6-hydroxymethyl-7-8-dihydropteridinediphosphate in the cytosol. ATP:2-amino-4-hydroxy-6-hydroxymethyl-7,8-dihydropteridine 6'-pyrophosphotransferase (EC 2.7.6.3), no gene assigned.
- ABEE + 2-Amino-4-hydroxy-6-hydroxymethyl-7-8-dihydropteridinediphosphate => PPi + H+ + Dihydropteroate in the cytosol. 2-amino-4-hydroxy-6-hydroxymethyl-7,8-dihydropteridine-diphosphate:4-aminobenzoate 2-amino-4-hydroxydihydropteridine-6-methenyltransferase (EC 2.5.1.15), no gene assigned.
- ABEE + 6-hydroxymethyl dihydropterin <=> H2O + Dihydropteroate in the cytosol. 2-amino-4-hydroxy-6-hydroxymethyl-7,8-dihydropteridine:4-aminobenzoate 2-amino-4-hydroxydihydropteridine-6-methenyltransferase (EC 2.5.1.15), no gene assigned.
- ATP + L-Glutamate + Dihydropteroate => ADP + Phosphate + H+ + Dihydrofolate in the cytosol. 7,8-dihydropteroate:L-glutamate ligase (ADP-forming) (EC 6.3.2.12, 6.3.2.17), no gene assigned.
- NADH + H+ + Dihydrobiopterin <=> NAD + Tetrahydrobiopterin in the cytosol. 5,6,7,8-tetrahydrobiopterin:NAD+ oxidoreductase (EC 1.5.1.34, 1.6.99.7), no gene assigned.
- NADPH + H+ + Dihydrobiopterin <=> NADP + Tetrahydrobiopterin in the cytosol. 5,6,7,8-tetrahydrobiopterin:NADP+ oxidoreductase (EC 1.5.1.34), no gene assigned.
- L-Glutamine + Chorismate <=> L-Glutamate + ADC in the cytosol. chorismate:L-glutamine aminotransferase (EC 2.6.1.85), no gene assigned.
- ATP + L-Glutamate + Tetrahydrofolate => ADP + Phosphate + H+ + THF-L-glutamate in the cytosol. Tetrahydrofolate:L-glutamate gamma-ligase (ADP-forming) (EC 6.3.2.17), no gene assigned.
- ADC => Pyruvate + H+ + ABEE in the cytosol. 4-amino-4-deoxychorismate pyruvate-lyase (EC 4.1.3.38), no gene assigned.
- H2O + GTP => Formamidopyrimidine nucleoside triphosphate in the cytosol. GTP 8,9-hydrolase (EC 3.5.4.16), no gene assigned.
- H2O + Formamidopyrimidine nucleoside triphosphate <=> Formate + H+ + 2,5-Diaminopyrimidine nucleoside triphosphate in the cytosol. formamidopyrimidine nucleoside triphosphate amidohydrolase (EC 3.5.4.16), no gene assigned.
- 2,5-Diaminopyrimidine nucleoside triphosphate <=> 2,5-Diamino-6-(5'-triphosphoryl-3',4'-trihydroxy-2'-oxopentyl)- amino-4-oxopyrimidine in the cytosol. 2,5-Diaminopyrimidine nucleoside triphosphate mutase (EC 3.5.4.16), no gene assigned.
- 2,5-Diamino-6-(5'-triphosphoryl-3',4'-trihydroxy-2'-oxopentyl)- amino-4-oxopyrimidine => H2O + 7,8-Dihydroneopterin 3'-triphosphate in the cytosol. 2-Amino-4-hydroxy-6-(erythro-1,2,3-trihydroxypropyl) dihydropteridine triphosphate hydrolase (EC 3.5.4.16), no gene assigned.
- 7,8-Dihydroneopterin 3'-triphosphate => Triphosphate + 6-Pyruvoyltetrahydropterin in the cytosol. 2-amino-4-hydroxy-6-(erythro-1,2,3-trihydroxypropyl) dihydropteridine triphosphate lyase (EC 4.2.3.12), no gene assigned.
- NADP + 6-Lactoyl-5,6,7,8-tetrahydropterin => NADPH + H+ + 6-Pyruvoyltetrahydropterin in the cytosol. 6-Lactoyl-5,6,7,8-tetrahydropterin:NADP+ 2'-oxidoreductase (EC 1.1.1.153, 1.1.1.220), no gene assigned.